Metabolic pathways - Acidiphilium cryptum (part 4 of 8)
KEGG pathway acr01100
Organism: Acidiphilium cryptum (Prokaryotes > Bacteria > Alphaproteobacteria > Acidiphilium)
The steps and any description are KEGG's general ones. This genome's genes are matched to them by orthology.

Riboflavin biosynthesis, plants and bacteria, GTP => riboflavin/FMN/FAD (module M00125, partly present):
2) 2,5-Diamino-6-(5-phospho-D-ribosylamino)pyrimidin-4(3H)-one <=> 5-Amino-6-(5'-phosphoribosylamino)uracil. 2,5-Diamino-6-(5-phospho-D-ribosylamino)pyrimidin-4(3H)-one + H2O <=> 5-Amino-6-(5'-phosphoribosylamino)uracil + Ammonia (R03459, EC 3.5.4.26). Catalysed by diaminohydroxyphosphoribosylaminopyrimidine deaminase / 5-amino-6-(5-phosphoribosylamino)uracil reductase: Acry_2121.
3) 5-Amino-6-(5'-phosphoribosylamino)uracil <=> 5-Amino-6-(5'-phospho-D-ribitylamino)uracil. 5-Amino-6-(5'-phospho-D-ribitylamino)uracil + NADP+ <=> 5-Amino-6-(5'-phosphoribosylamino)uracil + NADPH + H+ (R03458, EC 1.1.1.193). Catalysed by diaminohydroxyphosphoribosylaminopyrimidine deaminase / 5-amino-6-(5-phosphoribosylamino)uracil reductase: Acry_2121.
4) 5-Amino-6-(5'-phospho-D-ribitylamino)uracil <=> 5-Amino-6-(1-D-ribitylamino)uracil. Reaction R07280. No gene is listed for this step.
5) New starting compound: D-Ribulose 5-phosphate <=> L-3,4-Dihydroxybutan-2-one 4-phosphate. D-Ribulose 5-phosphate <=> L-3,4-Dihydroxybutan-2-one 4-phosphate + Formate (R07281, EC 4.1.99.12). Catalysed by 3,4-dihydroxy 2-butanone 4-phosphate synthase / GTP cyclohydrolase II: Acry_2119.
6) 5-Amino-6-(1-D-ribitylamino)uracil + L-3,4-Dihydroxybutan-2-one 4-phosphate <=> 6,7-Dimethyl-8-(D-ribityl)lumazine. 5-Amino-6-(1-D-ribitylamino)uracil + L-3,4-Dihydroxybutan-2-one 4-phosphate <=> 6,7-Dimethyl-8-(D-ribityl)lumazine + 2 H2O + Orthophosphate (R04457, EC 2.5.1.78). Catalysed by 6,7-dimethyl-8-ribityllumazine synthase: Acry_2118.
7) 6,7-Dimethyl-8-(D-ribityl)lumazine <=> Riboflavin. 2 6,7-Dimethyl-8-(D-ribityl)lumazine <=> Riboflavin + 5-Amino-6-(1-D-ribitylamino)uracil (R00066, EC 2.5.1.9). Catalysed by riboflavin synthase: Acry_2120.
8) Riboflavin <=> FMN. ATP + Riboflavin <=> ADP + FMN (R00549, EC 2.7.1.26). Catalysed by riboflavin kinase / FMN adenylyltransferase: Acry_0583.
9) FMN <=> FAD. ATP + FMN <=> Diphosphate + FAD (R00161, EC 2.7.7.2). Catalysed by riboflavin kinase / FMN adenylyltransferase: Acry_0583.

C5 isoprenoid biosynthesis, non-mevalonate pathway (module M00096, partly present):
1) D-Glyceraldehyde 3-phosphate + Pyruvate <=> 1-Deoxy-D-xylulose 5-phosphate. Pyruvate + D-Glyceraldehyde 3-phosphate <=> 1-Deoxy-D-xylulose 5-phosphate + CO2 (R05636, EC 2.2.1.7). Catalysed by 1-deoxy-D-xylulose-5-phosphate synthase: Acry_1833.
2) 1-Deoxy-D-xylulose 5-phosphate <=> 2-C-Methyl-D-erythritol 4-phosphate. 2-C-Methyl-D-erythritol 4-phosphate + NADP+ <=> 1-Deoxy-D-xylulose 5-phosphate + NADPH + H+ (R05688, EC 1.1.1.267). Catalysed by 1-deoxy-D-xylulose-5-phosphate reductoisomerase: Acry_2557.
3) 2-C-Methyl-D-erythritol 4-phosphate <=> 4-(Cytidine 5'-diphospho)-2-C-methyl-D-erythritol. 2-C-Methyl-D-erythritol 4-phosphate + CTP <=> 4-(Cytidine 5'-diphospho)-2-C-methyl-D-erythritol + Diphosphate (R05633, EC 2.7.7.60). Catalysed by 2-C-methyl-D-erythritol 4-phosphate cytidylyltransferase: Acry_0551.
4) 4-(Cytidine 5'-diphospho)-2-C-methyl-D-erythritol <=> 2-Phospho-4-(cytidine 5'-diphospho)-2-C-methyl-D-erythritol. 4-(Cytidine 5'-diphospho)-2-C-methyl-D-erythritol + ATP <=> 2-Phospho-4-(cytidine 5'-diphospho)-2-C-methyl-D-erythritol + ADP (R05634, EC 2.7.1.148). Catalysed by 4-diphosphocytidyl-2-C-methyl-D-erythritol kinase: Acry_2663.
5) 2-Phospho-4-(cytidine 5'-diphospho)-2-C-methyl-D-erythritol <=> 2-C-Methyl-D-erythritol 2,4-cyclodiphosphate. 2-Phospho-4-(cytidine 5'-diphospho)-2-C-methyl-D-erythritol <=> 2-C-Methyl-D-erythritol 2,4-cyclodiphosphate + CMP (R05637, EC 4.6.1.12). Catalysed by 2-C-methyl-D-erythritol 2,4-cyclodiphosphate synthase: Acry_2031.
6) 2-C-Methyl-D-erythritol 2,4-cyclodiphosphate <=> 1-Hydroxy-2-methyl-2-butenyl 4-diphosphate. 2-C-Methyl-D-erythritol 2,4-cyclodiphosphate + 2 Reduced ferredoxin <=> 1-Hydroxy-2-methyl-2-butenyl 4-diphosphate + H2O + 2 Oxidized ferredoxin (R08689, EC 1.17.7.1). Catalysed by (E)-4-hydroxy-3-methylbut-2-enyl-diphosphate synthase: Acry_1012. Alternatively: 1-Hydroxy-2-methyl-2-butenyl 4-diphosphate + H2O + Oxidized flavodoxin <=> 2-C-Methyl-D-erythritol 2,4-cyclodiphosphate + Reduced flavodoxin (R10859, EC 1.17.7.3). Catalysed by (E)-4-hydroxy-3-methylbut-2-enyl-diphosphate synthase: Acry_1012.
7) 1-Hydroxy-2-methyl-2-butenyl 4-diphosphate <=> Isopentenyl diphosphate. 1-Hydroxy-2-methyl-2-butenyl 4-diphosphate + 2 Reduced ferredoxin + 2 H+ <=> Isopentenyl diphosphate + 2 Oxidized ferredoxin + H2O (R05884, EC 1.17.7.4). Catalysed by 4-hydroxy-3-methylbut-2-en-1-yl diphosphate reductase: Acry_1832.
8) Isopentenyl diphosphate <=> Dimethylallyl diphosphate. Reaction R01123. No gene is listed for this step.

Photorespiration (module M00532, partly present):
1) D-Ribulose 1,5-bisphosphate <=> 2-Phosphoglycolate + 3-Phospho-D-glycerate. D-Ribulose 1,5-bisphosphate + Oxygen <=> 3-Phospho-D-glycerate + 2-Phosphoglycolate (R03140, EC 4.1.1.39). Catalysed by ribulose-bisphosphate carboxylase large chain: Acry_0824; ribulose-bisphosphate carboxylase small chain: Acry_0825.
2) 2-Phosphoglycolate <=> Glycolate. 2-Phosphoglycolate + H2O <=> Glycolate + Orthophosphate (R01334, EC 3.1.3.18). Catalysed by phosphoglycolate phosphatase: Acry_2274.
3) Glycolate + Oxygen <=> Glyoxylate + Hydrogen peroxide (R00475, EC 1.1.3.15). Catalysed by glycolate dehydrogenase FAD-linked subunit: Acry_2550; glycolate dehydrogenase FAD-binding subunit: Acry_2549; glycolate dehydrogenase iron-sulfur subunit: Acry_2548.
4) Hydrogen peroxide => Oxygen. 2 Hydrogen peroxide <=> Oxygen + 2 H2O (R00009, EC 1.11.1.6). Catalysed by catalase: Acry_1147.
5) From the product of step 3: Glyoxylate + L-Glutamate <=> 2-Oxoglutarate + Glycine. Glycine + 2-Oxoglutarate <=> Glyoxylate + L-Glutamate (R00372, EC 2.6.1.44). Catalysed by alanine-glyoxylate transaminase / serine-glyoxylate transaminase / serine-pyruvate transaminase: Acry_1369, Acry_3418.
Alternative to step 5: Glyoxylate <=> Glycine. L-Alanine + Glyoxylate <=> Pyruvate + Glycine (R00369, EC 2.6.1.44). Catalysed by alanine-glyoxylate transaminase / serine-glyoxylate transaminase / serine-pyruvate transaminase: Acry_1369, Acry_3418.
6) Glycine <=> L-Serine. Reaction R00945 (Acry_2123), as in step 4 of module M00975.
7) L-Serine + Glyoxylate <=> Hydroxypyruvate + Glycine (R00588, EC 2.6.1.45). Catalysed by alanine-glyoxylate transaminase / serine-glyoxylate transaminase / serine-pyruvate transaminase: Acry_1369, Acry_3418.
8) Hydroxypyruvate <=> D-Glycerate. Reaction R01388 or R01392. No gene is listed for this step.
9) D-Glycerate <=> 3-Phospho-D-glycerate. Reaction R01514. No gene is listed for this step.
10) From the product of step 7: Glycine <=> Ammonia. Reaction R01221 (Acry_0051, Acry_1621, Acry_2823, Acry_0049, Acry_0050), as in step 4 of module M00621.

Pimeloyl-ACP biosynthesis, BioC-BioH pathway, malonyl-ACP => pimeloyl-ACP (module M00572, partly present):
1) Malonyl-[acyl-carrier protein] <=> Malonyl-[acp] methyl ester. Reaction R09543. No gene is listed for this step.
2) Malonyl-[acp] methyl ester <=> 3-Ketoglutaryl-[acp] methyl ester. Malonyl-[acp] methyl ester + Malonyl-[acyl-carrier protein] <=> 3-Ketoglutaryl-[acp] methyl ester + CO2 + Acyl-carrier protein (R10115, EC 2.3.1.179). Catalysed by 3-oxoacyl-[acyl-carrier-protein] synthase II: Acry_1528.
3) 3-Ketoglutaryl-[acp] methyl ester <=> 3-Hydroxyglutaryl-[acp] methyl ester. 3-Ketoglutaryl-[acp] methyl ester + NADPH + H+ <=> 3-Hydroxyglutaryl-[acp] methyl ester + NADP+ (R10116, EC 1.1.1.100). Catalysed by 3-oxoacyl-[acyl-carrier protein] reductase: Acry_1259, Acry_1526, Acry_1641, Acry_1860.
4) 3-Hydroxyglutaryl-[acp] methyl ester <=> Enoylglutaryl-[acp] methyl ester. 3-Hydroxyglutaryl-[acp] methyl ester <=> Enoylglutaryl-[acp] methyl ester + H2O (R10117, EC 4.2.1.59). Catalysed by 3-hydroxyacyl-[acyl-carrier-protein] dehydratase: Acry_2447.
5) Enoylglutaryl-[acp] methyl ester <=> Glutaryl-[acp] methyl ester. Enoylglutaryl-[acp] methyl ester + NADPH + H+ <=> Glutaryl-[acp] methyl ester + NADP+ (R10118, EC 1.3.1.10). Catalysed by enoyl-[acyl-carrier protein] reductase I: Acry_0830, Acry_3029.
6) Glutaryl-[acp] methyl ester <=> 3-Ketopimeloyl-[acp] methyl ester. Glutaryl-[acp] methyl ester + Malonyl-[acyl-carrier protein] <=> 3-Ketopimeloyl-[acp] methyl ester + CO2 + Acyl-carrier protein (R10119, EC 2.3.1.179). Catalysed by 3-oxoacyl-[acyl-carrier-protein] synthase II: Acry_1528.
7) 3-Ketopimeloyl-[acp] methyl ester <=> 3-Hydroxypimeloyl-[acp] methyl ester. 3-Ketopimeloyl-[acp] methyl ester + NADPH + H+ <=> 3-Hydroxypimeloyl-[acp] methyl ester + NADP+ (R10120, EC 1.1.1.100). Catalysed by 3-oxoacyl-[acyl-carrier protein] reductase: Acry_1259, Acry_1526, Acry_1641, Acry_1860.
8) 3-Hydroxypimeloyl-[acp] methyl ester <=> Enoylpimeloyl-[acp] methyl ester. 3-Hydroxypimeloyl-[acp] methyl ester <=> Enoylpimeloyl-[acp] methyl ester + H2O (R10121, EC 4.2.1.59). Catalysed by 3-hydroxyacyl-[acyl-carrier-protein] dehydratase: Acry_2447.
9) Enoylpimeloyl-[acp] methyl ester <=> Pimeloyl-[acyl-carrier protein] methyl ester. Enoylpimeloyl-[acp] methyl ester + NADPH + H+ <=> Pimeloyl-[acyl-carrier protein] methyl ester + NADP+ (R10122, EC 1.3.1.10). Catalysed by enoyl-[acyl-carrier protein] reductase I: Acry_0830, Acry_3029.
10) Pimeloyl-[acyl-carrier protein] methyl ester <=> Pimeloyl-[acyl-carrier protein]. Reaction R09725. No gene is listed for this step.

Lysine degradation, bacteria, L-lysine => glutarate => succinate/acetyl-CoA (module M00957, partly present):
1) L-Lysine <=> 5-Aminopentanamide. L-Lysine + Oxygen <=> 5-Aminopentanamide + CO2 + H2O (R00449, EC 1.13.12.2). Catalysed by lysine 2-monooxygenase: Acry_2670.
2) 5-Aminopentanamide <=> 5-Aminopentanoate. 5-Aminopentanamide + H2O <=> 5-Aminopentanoate + Ammonia (R02273, EC 3.5.1.30). Catalysed by 5-aminopentanamidase: Acry_0736.
3) 5-Aminopentanoate <=> 5-Oxopentanoate. 5-Aminopentanoate + 2-Oxoglutarate <=> 5-Oxopentanoate + L-Glutamate (R02274, EC 2.6.1.48). Catalysed by 4-aminobutyrate aminotransferase / (S)-3-amino-2-methylpropionate transaminase / 5-aminovalerate transaminase: Acry_2259.
4) 5-Oxopentanoate <=> Glutarate. 5-Oxopentanoate + NAD+ + H2O <=> Glutarate + NADH + H+ (R02401, EC 1.2.1.20). Catalysed by succinate-semialdehyde dehydrogenase / glutarate-semialdehyde dehydrogenase: Acry_0274, Acry_1965.
5) Glutarate + 2-Oxoglutarate <=> (S)-2-Hydroxyglutarate + Succinate. Reaction R12216. No gene is listed for this step.
6) (S)-2-Hydroxyglutarate <=> 2-Oxoglutarate. Reaction R12217. No gene is listed for this step.
7) From the product of step 4: Glutarate <=> Glutaryl-CoA. Reaction R13035. No gene is listed for this step.
8) Glutaryl-CoA <=> Crotonoyl-CoA. Glutaryl-CoA + Electron-transferring flavoprotein <=> Crotonoyl-CoA + Reduced electron-transferring flavoprotein + CO2 (R02488, EC 1.3.8.6). Catalysed by glutaryl-CoA dehydrogenase: Acry_0857.
9) Crotonoyl-CoA <=> (S)-3-Hydroxybutanoyl-CoA. Reaction R03026 (Acry_1450), as in step 26 of module M00087.
10) (S)-3-Hydroxybutanoyl-CoA <=> Acetoacetyl-CoA. Reaction R01975 (Acry_0006, Acry_0255), as in step 27 of module M00087.
11) Acetoacetyl-CoA <=> Acetyl-CoA. Reaction R00238 (Acry_1257, Acry_1576, Acry_2256, Acry_2397, Acry_0005), as in step 28 of module M00087.

Phenylacetate degradation, phenylaxetate => acetyl-CoA/succinyl-CoA (module M00878, partly present):
1) Phenylacetic acid <=> Phenylacetyl-CoA. ATP + Phenylacetic acid + CoA <=> AMP + Diphosphate + Phenylacetyl-CoA (R02539, EC 6.2.1.30). Catalysed by phenylacetate-CoA ligase: Acry_0477.
2) Phenylacetyl-CoA <=> 2-(1,2-Epoxy-1,2-dihydrophenyl)acetyl-CoA. Phenylacetyl-CoA + Oxygen + NADPH + H+ <=> 2-(1,2-Epoxy-1,2-dihydrophenyl)acetyl-CoA + H2O + NADP+ (R09838, EC 1.14.13.149). Catalysed by ring-1,2-phenylacetyl-CoA epoxidase subunit PaaA: Acry_2608; ring-1,2-phenylacetyl-CoA epoxidase subunit PaaB: Acry_2609; ring-1,2-phenylacetyl-CoA epoxidase subunit PaaC: Acry_2610; ring-1,2-phenylacetyl-CoA epoxidase subunit PaaD: Acry_2611; ring-1,2-phenylacetyl-CoA epoxidase subunit PaaE: Acry_2612.
3) 2-(1,2-Epoxy-1,2-dihydrophenyl)acetyl-CoA <=> 2-Oxepin-2(3H)-ylideneacetyl-CoA (R09837, EC 5.3.3.18). Catalysed by 2-(1,2-epoxy-1,2-dihydrophenyl)acetyl-CoA isomerase: Acry_1715.
4) 2-Oxepin-2(3H)-ylideneacetyl-CoA <=> 3-Oxo-5,6-dehydrosuberyl-CoA semialdehyde. Reaction R09836. No gene is listed for this step.
5) 3-Oxo-5,6-dehydrosuberyl-CoA semialdehyde <=> 3-Oxo-5,6-dehydrosuberyl-CoA. Reaction R09820. No gene is listed for this step.
6) 3-Oxo-5,6-dehydrosuberyl-CoA <=> 5-Carboxy-2-pentenoyl-CoA. 3-Oxo-5,6-dehydrosuberyl-CoA + CoA <=> 5-Carboxy-2-pentenoyl-CoA + Acetyl-CoA (R09839, EC 2.3.1.223). Catalysed by 2-(1,2-epoxy-1,2-dihydrophenyl)acetyl-CoA isomerase: Acry_1715.
7) 5-Carboxy-2-pentenoyl-CoA <=> (3S)-3-Hydroxyadipyl-CoA. 5-Carboxy-2-pentenoyl-CoA + H2O <=> (3S)-3-Hydroxyadipyl-CoA (R06942, EC 4.2.1.17). Catalysed by enoyl-CoA hydratase: Acry_1450.
8) (3S)-3-Hydroxyadipyl-CoA <=> 3-Oxoadipyl-CoA. (3S)-3-Hydroxyadipyl-CoA + NAD+ <=> 3-Oxoadipyl-CoA + NADH + H+ (R06941, EC 1.1.1.157). Catalysed by 3-hydroxybutyryl-CoA dehydrogenase: Acry_0146.
9) 3-Oxoadipyl-CoA <=> Succinyl-CoA. Succinyl-CoA + Acetyl-CoA <=> CoA + 3-Oxoadipyl-CoA (R00829, EC 2.3.1.16). Catalysed by acetyl-CoA acyltransferase: Acry_1576, Acry_0005.

PreQ1 biosynthesis, GTP => 7-Aminomethyl-7-deazaguanine (module M00988, partly present):
1) GTP <=> Formamidopyrimidine nucleoside triphosphate. Reaction R00428 (Acry_2660), as in step 1 of module M00126.
2) Formamidopyrimidine nucleoside triphosphate <=> 2,5-Diaminopyrimidine nucleoside triphosphate. Reaction R05046 (Acry_2660), as in step 2 of module M00126.
3) 2,5-Diaminopyrimidine nucleoside triphosphate <=> 2,5-Diamino-6-(5'-triphosphoryl-3',4'-trihydroxy-2'-oxopentyl)-amino-4-oxopyrimidine. Reaction R05048 (Acry_2660), as in step 3 of module M00126.
4) 2,5-Diamino-6-(5'-triphosphoryl-3',4'-trihydroxy-2'-oxopentyl)-amino-4-oxopyrimidine <=> 7,8-Dihydroneopterin 3'-triphosphate. Reaction R04639 (Acry_2660), as in step 4 of module M00126.
5) 7,8-Dihydroneopterin 3'-triphosphate <=> 6-Carboxy-5,6,7,8-tetrahydropterin. 7,8-Dihydroneopterin 3'-triphosphate + H2O <=> 6-Carboxy-5,6,7,8-tetrahydropterin + Acetaldehyde + Triphosphate (R09959, EC 4.1.2.50). Catalysed by 6-pyruvoyltetrahydropterin/6-carboxytetrahydropterin synthase: Acry_2756.
6) 6-Carboxy-5,6,7,8-tetrahydropterin <=> 7-Carboxy-7-carbaguanine. 6-Carboxy-5,6,7,8-tetrahydropterin <=> 7-Carboxy-7-carbaguanine + Ammonia (R10002, EC 4.3.99.3). Catalysed by 7-carboxy-7-deazaguanine synthase: Acry_2757.
7) 7-Carboxy-7-carbaguanine <=> 7-Cyano-7-carbaguanine. Reaction R09978. No gene is listed for this step.
8) 7-Cyano-7-carbaguanine <=> 7-Aminomethyl-7-carbaguanine. 7-Aminomethyl-7-carbaguanine + 2 NADP+ <=> 7-Cyano-7-carbaguanine + 2 NADPH + 2 H+ (R07605, EC 1.7.1.13). Catalysed by 7-cyano-7-deazaguanine reductase: Acry_1341.

De novo pyrimidine biosynthesis, glutamine (+ PRPP) => UMP (module M00051, partly present):
1) L-Glutamine <=> Carbamoyl phosphate. 2 ATP + L-Glutamine + HCO3- + H2O <=> 2 ADP + Orthophosphate + L-Glutamate + Carbamoyl phosphate (R00575, EC 6.3.5.5). Catalysed by carbamoyl-phosphate synthase large subunit: Acry_0911; carbamoyl-phosphate synthase small subunit: Acry_0912.
2) Carbamoyl phosphate <=> N-Carbamoyl-L-aspartate. Carbamoyl phosphate + L-Aspartate <=> Orthophosphate + N-Carbamoyl-L-aspartate (R01397, EC 2.1.3.2). Catalysed by aspartate carbamoyltransferase catalytic subunit: Acry_0733.
3) N-Carbamoyl-L-aspartate <=> (S)-Dihydroorotate. (S)-Dihydroorotate + H2O <=> N-Carbamoyl-L-aspartate (R01993, EC 3.5.2.3). Catalysed by dihydroorotase: Acry_0266, Acry_0732.
4) (S)-Dihydroorotate <=> Orotate. (S)-Dihydroorotate + Quinone <=> Orotate + Hydroquinone (R01868, EC 1.3.5.2). Catalysed by dihydroorotate dehydrogenase: Acry_1961.
5) Orotate + 5-Phospho-alpha-D-ribose 1-diphosphate <=> Orotidine 5'-phosphate. Orotidine 5'-phosphate + Diphosphate <=> Orotate + 5-Phospho-alpha-D-ribose 1-diphosphate (R01870, EC 2.4.2.10). Catalysed by orotate phosphoribosyltransferase: Acry_0566.
6) Orotidine 5'-phosphate <=> UMP. Orotidine 5'-phosphate <=> UMP + CO2 (R00965, EC 4.1.1.23). Catalysed by orotidine-5'-phosphate decarboxylase: Acry_1721.

Leucine degradation, leucine => acetoacetate + acetyl-CoA (module M00036, partly present):
1) L-Leucine <=> 4-Methyl-2-oxopentanoate. L-Leucine + 2-Oxoglutarate <=> 4-Methyl-2-oxopentanoate + L-Glutamate (R01090, EC 2.6.1.42). Catalysed by branched-chain amino acid aminotransferase: Acry_0850.
2) 4-Methyl-2-oxopentanoate + Enzyme N6-(lipoyl)lysine => [Dihydrolipoyllysine-residue (2-methylpropanoyl)transferase] S-(3-methylbutanoyl)dihydrolipoyllysine. Reaction R07601 then R07602. No gene is listed for this step.
3) [Dihydrolipoyllysine-residue (2-methylpropanoyl)transferase] S-(3-methylbutanoyl)dihydrolipoyllysine <=> 3-Methylbutanoyl-CoA + Enzyme N6-(dihydrolipoyl)lysine. Reaction R04097. No gene is listed for this step.
4) Enzyme N6-(dihydrolipoyl)lysine <=> Enzyme N6-(lipoyl)lysine. Reaction R07618 (Acry_1621, Acry_2823), as in step 6 of module M00009.
5) From the product of step 3: 3-Methylbutanoyl-CoA <=> 3-Methylcrotonyl-CoA. 3-Methylbutanoyl-CoA + FAD <=> 3-Methylcrotonyl-CoA + FADH2 (R04095, EC 1.3.8.4, 1.3.8.7). Catalysed by acyl-CoA dehydrogenase: Acry_2113, Acry_2577; isovaleryl-CoA dehydrogenase: Acry_2188.
6) 3-Methylcrotonyl-CoA <=> 3-Methylglutaconyl-CoA. ATP + 3-Methylcrotonyl-CoA + HCO3- <=> ADP + Orthophosphate + 3-Methylglutaconyl-CoA (R04138, EC 6.4.1.4). Catalysed by 3-methylcrotonyl-CoA carboxylase alpha subunit: Acry_1514; 3-methylcrotonyl-CoA carboxylase beta subunit: Acry_1516.
7) 3-Methylglutaconyl-CoA <=> (S)-3-Hydroxy-3-methylglutaryl-CoA. (S)-3-Hydroxy-3-methylglutaryl-CoA <=> 3-Methylglutaconyl-CoA + H2O (R02085, EC 4.2.1.18). Catalysed by methylglutaconyl-CoA hydratase: Acry_1515.
8) (S)-3-Hydroxy-3-methylglutaryl-CoA <=> Acetoacetate. (S)-3-Hydroxy-3-methylglutaryl-CoA <=> Acetyl-CoA + Acetoacetate (R01360, EC 4.1.3.4). Catalysed by hydroxymethylglutaryl-CoA lyase: Acry_2695.

Ubiquinone biosynthesis, prokaryotes, chorismate (+ polyprenyl-PP) => ubiquinol (module M00117, partly present):
1) Chorismate <=> 4-Hydroxybenzoate. Reaction R01302. No gene is listed for this step.
2) 4-Hydroxybenzoate + all-trans-Polyprenyl diphosphate <=> 4-Hydroxy-3-polyprenylbenzoate. all-trans-Polyprenyl diphosphate + 4-Hydroxybenzoate <=> 4-Hydroxy-3-polyprenylbenzoate + Diphosphate (R05000, EC 2.5.1.39). Catalysed by 4-hydroxybenzoate polyprenyltransferase: Acry_1877.
3) 4-Hydroxy-3-polyprenylbenzoate <=> 2-Polyprenylphenol. Reaction R04985. No gene is listed for this step.
4) 2-Polyprenylphenol <=> 2-Polyprenyl-6-hydroxyphenol. Reaction R08768. No gene is listed for this step.
5) 2-Polyprenyl-6-hydroxyphenol <=> 2-Polyprenyl-6-methoxyphenol. 2-Polyprenyl-6-hydroxyphenol + S-Adenosyl-L-methionine <=> 2-Polyprenyl-6-methoxyphenol + S-Adenosyl-L-homocysteine (R08769, EC 2.1.1.222). Catalysed by 2-polyprenyl-6-hydroxyphenyl methylase / 3-demethylubiquinone-9 3-methyltransferase: Acry_1007.
6) 2-Polyprenyl-6-methoxyphenol <=> 2-Methoxy-6-all-trans-polyprenyl-1,4-benzoquinol. 2-Polyprenyl-6-methoxyphenol + Oxygen <=> 2-Methoxy-6-all-trans-polyprenyl-1,4-benzoquinol + H2O (R12658, EC 1.14.13.-). Catalysed by 2-octaprenyl-6-methoxyphenol hydroxylase: Acry_0376.
7) 2-Methoxy-6-all-trans-polyprenyl-1,4-benzoquinol <=> 5-Methoxy-2-methyl-3-(all-trans-polyprenyl)benzene-1,4-diol. S-Adenosyl-L-methionine + 2-Methoxy-6-all-trans-polyprenyl-1,4-benzoquinol <=> S-Adenosyl-L-homocysteine + 5-Methoxy-2-methyl-3-(all-trans-polyprenyl)benzene-1,4-diol (R09737, EC 2.1.1.201). Catalysed by demethylmenaquinone methyltransferase / 2-methoxy-6-polyprenyl-1,4-benzoquinol methylase: Acry_1724.
8) 5-Methoxy-2-methyl-3-(all-trans-polyprenyl)benzene-1,4-diol <=> 3-Demethylubiquinol. 5-Methoxy-2-methyl-3-(all-trans-polyprenyl)benzene-1,4-diol + Reduced acceptor + Oxygen <=> 3-Demethylubiquinol + Acceptor + H2O (R12067, EC 1.14.99.60). Catalysed by 3-demethoxyubiquinol 3-hydroxylase: Acry_0153.
9) 3-Demethylubiquinol <=> Ubiquinol. S-Adenosyl-L-methionine + 3-Demethylubiquinol <=> S-Adenosyl-L-homocysteine + Ubiquinol (R12657, EC 2.1.1.64). Catalysed by 2-polyprenyl-6-hydroxyphenyl methylase / 3-demethylubiquinone-9 3-methyltransferase: Acry_1007.

Thiamine biosynthesis, prokaryotes, AIR (+ DXP/glycine) => TMP/TPP (module M00895, partly present):
1) Sulfur-carrier protein <=> Adenylyl-[sulfur-carrier protein]. Reaction R07459. No gene is listed for this step.
2) Adenylyl-[sulfur-carrier protein] <=> Thiocarboxy-[sulfur-carrier protein]. Reaction R07461. No gene is listed for this step.
3) New starting compound: Glycine <=> Iminoglycine. Glycine + Oxygen <=> Iminoglycine + Hydrogen peroxide (R07463, EC 1.4.3.19). Catalysed by glycine oxidase: Acry_0964.
4) 1-Deoxy-D-xylulose 5-phosphate + Iminoglycine + Thiocarboxy-[sulfur-carrier protein] <=> 2-[(2R,5Z)-2-Carboxy-4-methylthiazol-5(2H)-ylidene]ethyl phosphate. 1-Deoxy-D-xylulose 5-phosphate + Iminoglycine + Thiocarboxy-[sulfur-carrier protein] <=> 2-[(2R,5Z)-2-Carboxy-4-methylthiazol-5(2H)-ylidene]ethyl phosphate + Sulfur-carrier protein + 2 H2O (R10247, EC 2.8.1.10). Catalysed by thiazole synthase: Acry_0962.
5) 2-[(2R,5Z)-2-Carboxy-4-methylthiazol-5(2H)-ylidene]ethyl phosphate <=> 2-(2-Carboxy-4-methylthiazol-5-yl)ethyl phosphate. Reaction R09977. No gene is listed for this step.
6) New starting compound: Aminoimidazole ribotide <=> 4-Amino-2-methyl-5-(phosphooxymethyl)pyrimidine. Aminoimidazole ribotide + S-Adenosyl-L-methionine <=> 4-Amino-2-methyl-5-(phosphooxymethyl)pyrimidine + 5'-Deoxyadenosine + L-Methionine + Formate + CO (R03472, EC 4.1.99.17). Catalysed by phosphomethylpyrimidine synthase: Acry_0965.
7) 4-Amino-2-methyl-5-(phosphooxymethyl)pyrimidine <=> 4-Amino-5-hydroxymethyl-2-methylpyrimidine diphosphate. ATP + 4-Amino-2-methyl-5-(phosphooxymethyl)pyrimidine <=> ADP + 4-Amino-5-hydroxymethyl-2-methylpyrimidine diphosphate (R04509, EC 2.7.4.7). Catalysed by hydroxymethylpyrimidine/phosphomethylpyrimidine kinase: Acry_0818.
8) 4-Amino-5-hydroxymethyl-2-methylpyrimidine diphosphate + 2-(2-Carboxy-4-methylthiazol-5-yl)ethyl phosphate <=> Thiamin monophosphate. 4-Amino-5-hydroxymethyl-2-methylpyrimidine diphosphate + 2-(2-Carboxy-4-methylthiazol-5-yl)ethyl phosphate <=> Thiamin monophosphate + Diphosphate + CO2 (R10712, EC 2.5.1.3). Catalysed by thiamine-phosphate pyrophosphorylase: Acry_0381, Acry_2053.
9) Thiamin monophosphate <=> Thiamin diphosphate. ATP + Thiamin monophosphate <=> ADP + Thiamin diphosphate (R00617, EC 2.7.4.16). Catalysed by thiamine-monophosphate kinase: Acry_2116.

Ubiquinone biosynthesis, O2-independent, prokaryotes, chorismate (+ polyprenyl-PP) => ubiquinol (module M00989, partly present):
1) Chorismate <=> 4-Hydroxybenzoate. Reaction R01302. No gene is listed for this step.
2) 4-Hydroxybenzoate + all-trans-Polyprenyl diphosphate <=> 4-Hydroxy-3-polyprenylbenzoate. Reaction R05000 (Acry_1877), as in step 2 of module M00117.
3) 4-Hydroxy-3-polyprenylbenzoate <=> 2-Polyprenylphenol. Reaction R04985. No gene is listed for this step.
4) 2-Polyprenylphenol <=> 2-Polyprenyl-6-hydroxyphenol. 2-Polyprenylphenol + Prephenate + Acceptor <=> 2-Polyprenyl-6-hydroxyphenol + Phenylpyruvate + CO2 + Reduced acceptor (R13439, EC 1.97.1.15). Catalysed by 2-(all-trans-polyprenyl)phenol 6-hydroxylase (prephenate) UbiU: Acry_3475; 2-(all-trans-polyprenyl)phenol 6-hydroxylase (prephenate) UbiV: Acry_3476.
5) 2-Polyprenyl-6-hydroxyphenol <=> 2-Polyprenyl-6-methoxyphenol. Reaction R08769 (Acry_1007), as in step 5 of module M00117.
6) 2-Polyprenyl-6-methoxyphenol <=> 2-Methoxy-6-all-trans-polyprenyl-1,4-benzoquinol. 2-Polyprenyl-6-methoxyphenol + Prephenate + Acceptor <=> 2-Methoxy-6-all-trans-polyprenyl-1,4-benzoquinol + Phenylpyruvate + CO2 + Reduced acceptor (R13440, EC 1.97.1.15). Catalysed by 2-(all-trans-polyprenyl)phenol 6-hydroxylase (prephenate) UbiU: Acry_3475; 2-(all-trans-polyprenyl)phenol 6-hydroxylase (prephenate) UbiV: Acry_3476.
7) 2-Methoxy-6-all-trans-polyprenyl-1,4-benzoquinol <=> 5-Methoxy-2-methyl-3-(all-trans-polyprenyl)benzene-1,4-diol. Reaction R09737 (Acry_1724), as in step 7 of module M00117.
8) 5-Methoxy-2-methyl-3-(all-trans-polyprenyl)benzene-1,4-diol <=> 3-Demethylubiquinol. 5-Methoxy-2-methyl-3-(all-trans-polyprenyl)benzene-1,4-diol + Prephenate + Acceptor <=> 3-Demethylubiquinol + Phenylpyruvate + CO2 + Reduced acceptor (R13441, EC 1.97.1.15). Catalysed by 2-(all-trans-polyprenyl)phenol 6-hydroxylase (prephenate) UbiU: Acry_3475; 2-(all-trans-polyprenyl)phenol 6-hydroxylase (prephenate) UbiV: Acry_3476.
9) 3-Demethylubiquinol <=> Ubiquinol. Reaction R12657 (Acry_1007), as in step 9 of module M00117.

Pyridoxal phosphate biosynthesis, erythrose-4P => pyridoxal-P (module M00124, partly present):
1) D-Erythrose 4-phosphate <=> 4-Phospho-D-erythronate. Reaction R01825. No gene is listed for this step.
2) 4-Phospho-D-erythronate <=> 2-Oxo-3-hydroxy-4-phosphobutanoate. Reaction R04210. No gene is listed for this step.
3) 2-Oxo-3-hydroxy-4-phosphobutanoate <=> O-Phospho-4-hydroxy-L-threonine. O-Phospho-4-hydroxy-L-threonine + 2-Oxoglutarate <=> 2-Oxo-3-hydroxy-4-phosphobutanoate + L-Glutamate (R05085, EC 2.6.1.52). Catalysed by phosphoserine aminotransferase: Acry_2651.
4) O-Phospho-4-hydroxy-L-threonine <=> 2-Amino-3-oxo-4-phosphonooxybutyrate. O-Phospho-4-hydroxy-L-threonine + NAD+ <=> 2-Amino-3-oxo-4-phosphonooxybutyrate + NADH + H+ (R05681, EC 1.1.1.262). Catalysed by 4-hydroxythreonine-4-phosphate dehydrogenase: Acry_2630.
5) 2-Amino-3-oxo-4-phosphonooxybutyrate <=> 3-Amino-2-oxopropyl phosphate. 2-Amino-3-oxo-4-phosphonooxybutyrate <=> 3-Amino-2-oxopropyl phosphate + CO2 (R07406, EC 1.1.1.262). Catalysed by 4-hydroxythreonine-4-phosphate dehydrogenase: Acry_2630.
6) 3-Amino-2-oxopropyl phosphate <=> Pyridoxine phosphate. 3-Amino-2-oxopropyl phosphate + 1-Deoxy-D-xylulose 5-phosphate <=> Pyridoxine phosphate + Orthophosphate + 2 H2O (R05838, EC 2.6.99.2). Catalysed by pyridoxine 5-phosphate synthase: Acry_2629.
7) Pyridoxine phosphate <=> Pyridoxal phosphate. Pyridoxine phosphate + Oxygen <=> Hydrogen peroxide + Pyridoxal phosphate (R00278, EC 1.4.3.5). Catalysed by pyridoxamine 5'-phosphate oxidase: Acry_0829, Acry_2110.

Siroheme biosynthesis, glutamyl-tRNA => siroheme (module M00846, partly present):
1) L-Glutamyl-tRNA(Glu) <=> (S)-4-Amino-5-oxopentanoate. Reaction R04109. No gene is listed for this step.
2) (S)-4-Amino-5-oxopentanoate <=> 5-Aminolevulinate. Reaction R02272. No gene is listed for this step.
3) 5-Aminolevulinate <=> Porphobilinogen. Reaction R00036 (Acry_0181), as in step 4 of module M00121.
4) Porphobilinogen <=> Hydroxymethylbilane. Reaction R00084 (Acry_0128), as in step 5 of module M00121.
5) Hydroxymethylbilane <=> Uroporphyrinogen III. Reaction R03165 (Acry_0127), as in step 6 of module M00121.
6) Uroporphyrinogen III <=> Precorrin 2. 2 S-Adenosyl-L-methionine + Uroporphyrinogen III <=> 2 S-Adenosyl-L-homocysteine + Precorrin 2 (R03194, EC 2.1.1.107). Catalysed by uroporphyrin-III C-methyltransferase: Acry_2802, Acry_3285.
7) Precorrin 2 <=> Sirohydrochlorin. Precorrin 2 + NAD+ <=> Sirohydrochlorin + NADH + H+ (R03947, EC 1.3.1.76). Catalysed by precorrin-2 dehydrogenase: Acry_2803, Acry_3286.
8) Sirohydrochlorin <=> Siroheme. Reaction R02864. No gene is listed for this step.

Glucuronate degradation, glucuronate => pyruvate + glyceraldehyde-3P (module M00061, partly present):
1) D-Glucuronate <=> D-Fructuronate. Reaction R01482. No gene is listed for this step.
2) D-Fructuronate <=> D-Mannonate. D-Mannonate + NAD+ <=> D-Fructuronate + NADH + H+ (R02454, EC 1.1.1.57). Catalysed by fructuronate reductase: Acry_1859.
3) D-Mannonate <=> 2-Dehydro-3-deoxy-D-gluconate. D-Mannonate <=> 2-Dehydro-3-deoxy-D-gluconate + H2O (R05606, EC 4.2.1.8). Catalysed by mannonate dehydratase: Acry_1858.
4) 2-Dehydro-3-deoxy-D-gluconate <=> 2-Dehydro-3-deoxy-6-phospho-D-gluconate. ATP + 2-Dehydro-3-deoxy-D-gluconate <=> ADP + 2-Dehydro-3-deoxy-6-phospho-D-gluconate (R01541, EC 2.7.1.45). Catalysed by 2-dehydro-3-deoxygluconokinase: Acry_1857.
5) 2-Dehydro-3-deoxy-6-phospho-D-gluconate <=> Pyruvate + D-Glyceraldehyde 3-phosphate. Reaction R05605 (Acry_0467), as in step 4 of module M00008.

ADP-LDmanHep biosynthesis, sedoheptulose-7P => ADP-LDmanHep (module M00064, partly present):
1) Sedoheptulose 7-phosphate <=> D-glycero-beta-D-manno-Heptose 7-phosphate (R05645, EC 5.3.1.28). Catalysed by D-sedoheptulose 7-phosphate isomerase: Acry_2354.
2) D-glycero-beta-D-manno-Heptose 7-phosphate <=> D-glycero-beta-D-manno-Heptose 1,7-bisphosphate. ATP + D-glycero-beta-D-manno-Heptose 7-phosphate <=> ADP + D-glycero-beta-D-manno-Heptose 1,7-bisphosphate (R05646, EC 2.7.1.167). Catalysed by D-beta-D-heptose 7-phosphate kinase / D-beta-D-heptose 1-phosphate adenosyltransferase: Acry_0354.
3) D-glycero-beta-D-manno-Heptose 1,7-bisphosphate <=> D-glycero-beta-D-manno-Heptose 1-phosphate. Reaction R05647. No gene is listed for this step.
4) D-glycero-beta-D-manno-Heptose 1-phosphate <=> ADP-D-glycero-beta-D-manno-heptose. ATP + D-glycero-beta-D-manno-Heptose 1-phosphate <=> Diphosphate + ADP-D-glycero-beta-D-manno-heptose (R05644, EC 2.7.7.70). Catalysed by D-beta-D-heptose 7-phosphate kinase / D-beta-D-heptose 1-phosphate adenosyltransferase: Acry_0354.
5) ADP-D-glycero-beta-D-manno-heptose <=> ADP-L-glycero-beta-D-manno-heptose (R05176, EC 5.1.3.20). Catalysed by ADP-L-glycero-D-manno-heptose 6-epimerase: Acry_0426.

NAD biosynthesis, aspartate => quinolinate => NAD (module M00115, partly present):
1) L-Aspartate <=> Iminoaspartate. L-Aspartate + Oxygen <=> Iminoaspartate + Hydrogen peroxide (R00481, EC 1.4.3.16). Catalysed by L-aspartate oxidase: Acry_1542.
2) Iminoaspartate <=> Quinolinate. Quinolinate + 2 H2O + Orthophosphate <=> Iminoaspartate + Glycerone phosphate (R04292, EC 2.5.1.72). Catalysed by quinolinate synthase: Acry_1541.
